Methane metabolism in Pseudomonas aeruginosa
Subsystem of Pseudomonas_aeruginosa_W45909_SEED_model (liaochen1988/Source_code_for_Pseudomonas_Metabolomics_Paper), a genome-scale metabolic model of Pseudomonas aeruginosa. It holds 4 reactions and 5 genes.
The model file names no subsystems; reactions are grouped by the subsystem or pathway that their identifiers have in BiGG, VMH, KEGG or MetaCyc, so a group may be only a fragment of its pathway.

reaction | equation | compartment | EC | gene rule | PMID
S-(hydroxymethyl)glutathione dehydrogenase | NAD + S-(Hydroxymethyl)glutathione <=> NADH + H+ + S-Formylglutathione | cytosol_0 | 1.-.-.-, 1.1.1.284 | fig|287.6636.peg.1410 | -
D-Fructose-1,6-bisphosphate 1-phosphohydrolase | H2O + D-fructose-1,6-bisphosphate => Phosphate + D-fructose-6-phosphate | cytosol_0 | 3.1.3.11 | fig|287.6636.peg.5903 or fig|287.6636.peg.6 | -
D fructose 1 6 bisphosphate D glyceraldehyde 3 phosphate lyase glycerone phosphate forming | D-fructose-1,6-bisphosphate <=> Glycerone-phosphate + Glyceraldehyde3-phosphate | cytosol_0 | 4.1.2.13 | fig|287.6636.peg.589 | -
rxn07849 | H2O + Formylmethanofuran <=> Formate + Methanofuran | cytosol_0 | 1.2.99.5 | fig|287.6636.peg.1034 | -

Genes: fig|287.6636.peg.1410, fig|287.6636.peg.5903, fig|287.6636.peg.6, fig|287.6636.peg.589, fig|287.6636.peg.1034